Alanine and aspartate metabolism in Homo sapiens
Subsystem of recon2 (ImNotaGit/MTA), a genome-scale metabolic model of Homo sapiens. It holds 16 reactions and 15 genes.

- L-alanine + glyoxylate -> pyruvate + Glycine in the mitochondrion. alanine-glyoxylate transaminase (irreversible), mitochondrial (EC 2.6.1.44), encoded by (AGXT2) or (ETNPPL). PMID 15240345, 9038835, 9783918.
- L-alanine + glyoxylate -> Glycine + pyruvate in the peroxisome. alanine-glyoxylate transaminase (irreversible), (peroxisomal) (EC 2.6.1.44), encoded by AGXT. PMID 1703535, 9038835, 9783918.
- H2O + L-asparagine -> L-aspartate(1-) + Ammonium in the mitochondrion. L-asparaginase (mitochondrial) (EC 3.5.1.1), encoded by ASRGL1. PMID 11984834.
- L-aspartate(1-) + Acetyl-CoA -> H+ + CoA + N-acetyl-L-aspartate(2-) in the mitochondrion. aspartate N-acetyltransferase, mitochondrial (EC 2.3.1.17), no gene assigned. PMID 11279290.
- 2-Oxoglutarate + L-aspartate(1-) <-> L-glutamate(1-) + Oxaloacetate in the mitochondrion. aspartate transaminase (EC 2.6.1.1), encoded by GOT2. PMID 6930651.
- O2 + H2O + D-aspartate(1-) -> Hydrogen peroxide + Ammonium + Oxaloacetate in the peroxisome. D-aspartate oxidase, peroxisomal (EC 1.4.3.1), encoded by (DDO) or (DDO). PMID 12209855, 9820813.
- H2O + N-acetyl-L-aspartate(2-) -> L-aspartate(1-) + acetate in the cytosol. N-Acetyl-L-aspartate amidohydrolase (EC 3.5.1.15), encoded by (ASPA) or (ACY3). PMID 8252036.
- H2O + N-acetyl-L-alanine <-> acetate + L-alanine in the cytosol. RE2642 (EC 3.5.1.14), no gene assigned. PMID 9518469.
- L-alanine <-> D-alanine in the cytosol. alanine racemase (EC 5.1.1.1), encoded by PLPBP.
- L-alanine + Reduced glutathione <-> L-cysteinylglycine + gama-L-glutamyl-L-alanine in the cytosol. RE1473 (EC 2.3.2.2), no gene assigned. PMID 7892271.
- ATP + L-aspartate(1-) + L-citrulline -> H+ + AMP + Diphosphate + N(omega)-(L-Arginino)succinate in the cytosol. argininosuccinate synthase (EC 6.3.4.5), encoded by (ASS1) or (ASS1).
- N(omega)-(L-Arginino)succinate <-> Fumarate + L-argininium(1+) in the cytosol. argininosuccinate lyase (EC 4.3.2.1), encoded by ASL. PMID 11747432, 12408190, 3463959.
- H2O + ATP + L-aspartate(1-) + L-glutamine -> H+ + L-glutamate(1-) + AMP + Diphosphate + L-asparagine in the cytosol. asparagine synthase (glutamine-hydrolysing) (EC 6.3.5.4), encoded by (ASNS) or (ASNS) or (ASNS). PMID 2564390, 2886907.
- H2O + L-asparagine -> Ammonium + L-aspartate(1-) in the cytosol. L-Asparagine amidohydrolase Alanine and aspartate metabolism / Cyanoamino acid metabolism / Nitrogen metabolism EC:3.5.1.1 EC:3.5.1.38, encoded by GCH1. PMID 4311065, 4894450.
- 2-Oxoglutarate + L-aspartate(1-) <-> L-glutamate(1-) + Oxaloacetate in the cytosol. aspartate transaminase (EC 2.6.1.1), encoded by GOT1. PMID 2225456, 6930651.
- Acetyl-CoA + L-alanine <-> H+ + CoA + N-acetyl-L-alanine in the mitochondrion. RE2031 (EC 2.3.1.1), encoded by NAGS. PMID 12459178, 12594532.